A KEGG organism pathway
Organism: Borreliella garinii NMJW1 (Prokaryotes > Bacteria > Spirochaetota > Borreliella)
The steps and any description are KEGG's general ones. This genome's genes are matched to them by orthology.

[Reaction sequence 1]
1. UMP <=> UDP. ATP + UMP <=> ADP + UDP (R00158, EC 2.7.4.22). Catalysed by uridylate kinase: BgCN_0589.
2. UDP <=> UTP. ATP + UDP <=> ADP + UTP (R00156, EC 2.7.4.6). Catalysed by nucleoside-diphosphate kinase: BgCN_0483.
3. UTP => CTP. ATP + UTP + Ammonia <=> ADP + Orthophosphate + CTP (R00571, EC 6.3.4.2). Catalysed by CTP synthase: BgCN_0593. Alternatively: ATP + UTP + L-Glutamine + H2O <=> ADP + Orthophosphate + CTP + L-Glutamate (R00573, EC 6.3.4.2). Catalysed by CTP synthase: BgCN_0593.
4. CTP <=> CDP. ATP + CDP <=> ADP + CTP (R00570, EC 2.7.4.6). Catalysed by nucleoside-diphosphate kinase: BgCN_0483.

[Further reactions]
* dUDP <=> dUTP. ATP + dUDP <=> ADP + dUTP (R02331, EC 2.7.4.6). Catalysed by nucleoside-diphosphate kinase: BgCN_0483.
* dTMP => dTDP. ATP + dTMP <=> ADP + dTDP (R02094, EC 2.7.4.9). Catalysed by dTMP kinase: BgCN_0824.
* dTDP <=> dTTP. ATP + dTDP <=> ADP + dTTP (R02093, EC 2.7.4.6). Catalysed by nucleoside-diphosphate kinase: BgCN_0483.
* Uridine => UMP. ATP + Uridine <=> ADP + UMP (R00964, EC 2.7.1.48). Catalysed by uridine kinase: BgCN_0015.
* Uridine => UMP. UTP + Uridine <=> UDP + UMP (R00967). Catalysed by uridine kinase: BgCN_0015.
* Uridine => UMP. GTP + Uridine <=> GDP + UMP (R00968, EC 2.7.1.48). Catalysed by uridine kinase: BgCN_0015.
* Uridine => UMP. ITP + Uridine <=> IDP + UMP (R00970). Catalysed by uridine kinase: BgCN_0015.
* Uridine => UMP. dGTP + Uridine <=> dGDP + UMP (R01880). Catalysed by uridine kinase: BgCN_0015.
* Uridine => UMP. dTTP + Uridine <=> dTDP + UMP (R02097). Catalysed by uridine kinase: BgCN_0015.
* Uridine => UMP. dCTP + Uridine <=> dCDP + UMP (R02327). Catalysed by uridine kinase: BgCN_0015.
* Uridine => UMP. dUTP + Uridine <=> dUDP + UMP (R02332). Catalysed by uridine kinase: BgCN_0015.
* dUMP => dUDP. ATP + dUMP <=> ADP + dUDP (R02098, EC 2.7.4.9). Catalysed by dTMP kinase: BgCN_0824.
* Deoxyuridine => dUMP. ATP + Deoxyuridine <=> ADP + dUMP (R02099, EC 2.7.1.21). Catalysed by thymidine kinase: BgCN_0822.
* Thymidine => dTMP. ATP + Thymidine <=> ADP + dTMP (R01567, EC 2.7.1.21). Catalysed by thymidine kinase: BgCN_0822.
* Cytidine => CMP. ATP + Cytidine <=> ADP + CMP (R00513, EC 2.7.1.48). Catalysed by uridine kinase: BgCN_0015.
* Cytidine => CMP. UTP + Cytidine <=> UDP + CMP (R00516). Catalysed by uridine kinase: BgCN_0015.
* CMP <=> CDP. ATP + CMP <=> ADP + CDP (R00512, EC 2.7.4.25). Catalysed by CMP/dCMP kinase: BgCN_0851, BgCN_0129.
* dCDP <=> dCTP. ATP + dCDP <=> ADP + dCTP (R02326, EC 2.7.4.6). Catalysed by nucleoside-diphosphate kinase: BgCN_0483.
* Deoxycytidine => dCMP. ATP + Deoxycytidine <=> ADP + dCMP (R01666, EC 2.7.1.74). Catalysed by deoxyadenosine/deoxycytidine kinase: BgCN_0241.
* dCMP <=> dCDP. ATP + dCMP <=> ADP + dCDP (R01665, EC 2.7.4.25). Catalysed by CMP/dCMP kinase: BgCN_0851, BgCN_0129.
* 2'-Deoxy-5-hydroxymethylcytidine-5'-diphosphate => 2'-Deoxy-5-hydroxymethylcytidine-5'-triphosphate. 2'-Deoxy-5-hydroxymethylcytidine-5'-diphosphate + ATP <=> 2'-Deoxy-5-hydroxymethylcytidine-5'-triphosphate + ADP (R00139, EC 2.7.4.6). Catalysed by nucleoside-diphosphate kinase: BgCN_0483.
* Deoxycytidine => Deoxyuridine. Deoxycytidine + H2O <=> Deoxyuridine + Ammonia (R02485, EC 3.5.4.5). Catalysed by cytidine deaminase: BgCN_0642.
* Cytidine => CMP. GTP + Cytidine <=> GDP + CMP (R00517, EC 2.7.1.48). Catalysed by uridine kinase: BgCN_0015.
* Cytidine => CMP. dATP + Cytidine <=> dADP + CMP (R01548). Catalysed by uridine kinase: BgCN_0015.
* Cytidine => Uridine. Cytidine + H2O <=> Uridine + Ammonia (R01878, EC 3.5.4.5). Catalysed by cytidine deaminase: BgCN_0642.
* Cytidine => CMP. dGTP + Cytidine <=> dGDP + CMP (R02091). Catalysed by uridine kinase: BgCN_0015.
* Cytidine => CMP. dCTP + Cytidine <=> dCDP + CMP (R02371). Catalysed by uridine kinase: BgCN_0015.
* Cytidine => CMP. dUTP + Cytidine <=> dUDP + CMP (R02372). Catalysed by uridine kinase: BgCN_0015.
* 2',3'-Cyclic UMP => 3'-UMP. 2',3'-Cyclic UMP + H2O <=> 3'-UMP (R03538, EC 3.1.4.16). Catalysed by 2',3'-cyclic-nucleotide 2'-phosphodiesterase: BgCN_0524.
* 2',3'-Cyclic CMP => 3'-CMP. 2',3'-Cyclic CMP + H2O <=> 3'-CMP (R03929, EC 3.1.4.16). Catalysed by 2',3'-cyclic-nucleotide 2'-phosphodiesterase: BgCN_0524.

The pathway described above: Pyrimidine metabolism - Borreliella garinii NMJW1
KEGG pathway bgn00240
Class: Metabolism > Nucleotide metabolism

[Modules complete in this genome]
* Pyrimidine ribonucleotide biosynthesis, UMP => UDP/UTP,CDP/CTP (M00052)
